Actinobacillus pleuropneumoniae L20 (Tharos-ux/miscoto_tp): Glyoxylate and dicarboxylate metabolism
Organism: Actinobacillus pleuropneumoniae serovar 5b str. L20
7 reactions and 9 genes.

- NAD+ + Formate -> NADH + CO2 in the cytosol. formate dehydrogenase (EC 1.2.1.2), encoded by g.1403.peg.2076 or g.1403.peg.2086 or g.1403.peg.2047 or g.1403.peg.2026.
- H2O + NAD+ + glyoxylate -> 2 H+ + NADH + oxalate(2-) in the cytosol. glyoxylate oxidase (EC 1.2.3.5), encoded by g.1403.peg.1497.
- ATP + D-glycerate -> H+ + ADP + D-Glycerate 2-phosphate in the cytosol. glycerate kinase (EC 2.7.1.31), encoded by g.1403.peg.65.
- H+ + NADH + glyoxylate -> NAD+ + glycolate in the cytosol. Glycolate dehydrogenase (NAD) (EC 1.1.1.26), encoded by g.1403.peg.1893.
- H+ + NADPH + glyoxylate -> NADP+ + glycolate in the cytosol. Glycolate dehydrogenase (NADP) (EC 1.1.1.79), encoded by g.1403.peg.1893.
- H+ + NADH + (S)-lactaldehyde <-> NAD+ + (S)-propane-1,2-diol in the cytosol. lacaldehyde reductase (S-propane-1,2-diol forming) (EC 1.1.1.77), encoded by g.1403.peg.647 or g.1403.peg.647.
- H2O + 2-phosphonatoglycolate(3-) -> phosphate + glycolate in the cytosol. Phosphoglycolate phosphatase (EC 3.1.3.18), encoded by g.1403.peg.1160.

Genes: g.1403.peg.2076, g.1403.peg.2086, g.1403.peg.2047, g.1403.peg.2026, g.1403.peg.1497, g.1403.peg.65, g.1403.peg.1893, g.1403.peg.647, g.1403.peg.1160